AGORA2 Escherichia coli MS 116 1: Lysine metabolism
Organism: Escherichia coli MS 116 1
19 reactions and 24 genes.

1. Lysine biosynthesis AAA pathway 2/AcetylCoA to Lysine
   N2-Acetyl-L-aminoadipyl-delta-phosphate + NADPH -> N2-Acetyl-L-aminoadipate semialdehyde + NADP+ + phosphate  (cytosol)
   Genes: HMPREF9541_RS20350 or WP_000799956.1

2. N2-(D-1-carboxylethyl)-L-lysine:NADP+ oxidoreductase (L-lysine-forming)
   H2O + Lysopine + NADP+ <-> H+ + L-lysine + NADPH + Pyruvate  (cytosol)
   Genes: HMPREF9541_RS15855 or WP_001295331.1

3. Lysine 2,3-aminomutase (EC 5.4.3.2)
   L-lysine <-> (3S)-3,6-Diaminohexanoate  (cytosol)
   Genes: HMPREF9541_RS11385

4. lysine decarboxylase, EC 4.1.1.18
   H+ + L-lysine -> 1,5-Diaminopentane + CO2  (cytosol)
   Genes: (WP_001300904.1 or HMPREF9541_RS09820 or WP_000671172.1 or WP_000978651.1) or HMPREF9541_RS16805 or HMPREF9541_RS08875

5. Cadaverine aminotranferase
   1,5-Diaminopentane + 2-Oxoglutarate -> L-glutamate + H2O + H+ + Piperideine  (cytosol)

6. 5-aminopentanoate:2-oxoglutarate aminotransferase, EC 2.6.1.48
   5-Aminopentanoate + 2-Oxoglutarate <-> L-glutamate + 5-Oxopentanoate  (cytosol)

7. succinyldiaminopimelate transaminase, EC 2.6.1.17
   2-Oxoglutarate + N-Succinyl-LL-2,6-diaminoheptanedioate <-> L-glutamate + N-Succinyl-2-L-amino-6-oxoheptanedioate  (cytosol)
   Genes: 749538.3.504_8.peg

8. glutarate-semialdehyde:NAD+ oxidoreductase, EC 1.2.1.20
   H2O + NAD+ + 5-Oxopentanoate <-> Glutarate + 2 H+ + NADH  (cytosol)

9. glutaryl-CoA synthetase, EC 6.2.1.6
   ATP + CoA + Glutarate -> ADP + glutaryl-CoA(5-) + phosphate  (cytosol)

10. Piperideine dehydrogenase, EC 1.5.1
   2 H2O + NAD+ + Piperideine -> 5-Aminopentanoate + H+ + NADH  (cytosol)

11. Lysine racemase
   L-lysine <-> D-lysine  (cytosol)
   Genes: HMPREF9541_RS13730 or HMPREF9541_RS06425

12. D-2,6-Diaminohexanoic acid 5,6-aminomutase
   D-lysine <-> 2,5-Diaminohexanoate  (cytosol)
   Genes: WP_000045305.1

13. 4-hydroxy-tetrahydrodipicolinate synthase
   L-Aspartate 4-semialdehyde + Pyruvate <-> 4-hydroxy-tetrahydrodipicolinate + H2O + H+  (cytosol)
   Genes: 749538.3.2490.peg or 749538.3.4927.peg

14. 4-hydroxy-tetrahydrodipicolinate reductase
   4-hydroxy-tetrahydrodipicolinate + H+ + NADH <-> H2O + NAD+ + 2,3,4,5-Tetrahydrodipicolinate  (cytosol)
   Genes: 749538.3.2034.peg

15. tetrahydrodipicolinate succinylase, EC 2.3.1.117
   H2O + Succinyl-CoA + 2,3,4,5-Tetrahydrodipicolinate -> CoA + N-Succinyl-2-L-amino-6-oxoheptanedioate  (cytosol)
   Genes: 749538.3.3095.peg

16. N-acetyl-L,L-diaminopimelate deacetylase, EC 3.5.1.47
   H2O + N6-Acetyl-LL-2,6-diaminoheptanedioate <-> LL-2,6-Diaminoheptanedioate + Acetate  (cytosol)
   Genes: 749538.3.3596_17.peg

17. diaminopimelate epimerase, EC 5.1.1.7
   LL-2,6-Diaminoheptanedioate <-> meso-2,6-Diaminoheptanedioate  (cytosol)
   Genes: WP_001160654.1 or HMPREF9541_RS06255

18. diaminopimelate decarboxylase, EC 4.1.1.20
   meso-2,6-Diaminoheptanedioate + H+ -> CO2 + L-lysine  (cytosol)
   Genes: 749538.3.3281_21.peg

19. succinyl-diaminopimelate desuccinylase, EC 3.5.1.18
   H2O + N-Succinyl-LL-2,6-diaminoheptanedioate -> LL-2,6-Diaminoheptanedioate + Succinate  (cytosol)
   Genes: 749538.3.4761.peg